Cardiolipin Biosynthesis CL(10:0/a-13:0/14:0/i-17:0) (SMP0179178, PW180870)

Organism: Homo sapiens
Category: Metabolic

Reactions among these elements:
1. Dihydroxyacetone phosphate + NADH => Glycerol 3-phosphate + NAD; catalyst: Glycerol-3-phosphate dehydrogenase [NAD(+)], cytoplasmic (GPD1)
2. Decanoyl-CoA + Glycerol 3-phosphate => Coenzyme A + LysoPA(10:0/0:0); catalyst: Glycerol-3-phosphate acyltransferase (GPAM), glycerol-3-phosphate acyltransferase
3. LysoPA(10:0/0:0) + Anteisotridecanoyl-CoA => Coenzyme A + PA(10:0/a-13:0); catalyst: 1-Acyl-sn-glycerol-3-phosphate acyltransferase epsilon

Proteins:
Glycerol-3-phosphate dehydrogenase [NAD(+)], cytoplasmic (GPD1, P21695); 1-Acyl-sn-glycerol-3-phosphate acyltransferase epsilon (AGPAT5, Q9NUQ2); Phosphatidate cytidylyltransferase 2 (CDS2, O95674); CDP-diacylglycerol--glycerol-3-phosphate 3-phosphatidyltransferase, mitochondrial (PGS1, Q32NB8); Phosphatidylglycerophosphatase and protein-tyrosine phosphatase 1 (PTPMT1, Q8WUK0); Cardiolipin synthase (CRLS1, Q9UJA2); Glycerol-3-phosphate acyltransferase

Genes in the diagram:
GPAM

Metabolites:
Anteisotridecanoyl-CoA; Coenzyme A; Cytidine monophosphate; Cytidine triphosphate; Decanoyl-CoA; Dihydroxyacetone phosphate; Glycerol 3-phosphate; Hydrogen Ion; LysoPA(10:0/0:0); NAD; NADH; PA(10:0/a-13:0); PG(16:0/16:0); Phosphate; Pyrophosphate; Water

Summary:
Cardiolipin (CL) is an important component of the inner mitochondrial membrane where it constitutes about 20% of the total lipid composition. It is essential for the optimal function of numerous enzymes that are involved in mitochondrial energy metabolism (Wikipedia). Cardiolipin biosynthesis occurs mainly in the mitochondria, but there also exists an alternative synthesis route for CDP-diacylglycerol that takes place in the endoplasmic reticulum. This second route may supplement this pathway. All membrane-localized enzymes are coloured dark green in the image. First, dihydroxyacetone phosphate (or glycerone phosphate) from glycolysis is used by the cytosolic enzyme glycerol-3-phosphate dehydrogenase [NAD(+)] to synthesize sn-glycerol 3-phosphate. Second, the mitochondrial outer membrane enzyme glycerol-3-phosphate acyltransferase esterifies an acyl-group to the sn-1 position of sn-glycerol 3-phosphate to form 1-acyl-sn-glycerol 3-phosphate (lysophosphatidic acid or LPA). Third, the enzyme 1-acyl-sn-glycerol-3-phosphate acyltransferase converts LPA into phosphatidic acid (PA or 1,2-diacyl-sn-glycerol 3-phosphate) by esterifying an acyl-group to the sn-2 position of the glycerol backbone. PA is then transferred to the inner mitochondrial membrane to continue cardiolipin synthesis. Fourth, magnesium-dependent phosphatidate cytidylyltransferase catalyzes the conversion of PA into CDP-diacylglycerol. Fifth, CDP-diacylglycerol--glycerol-3-phosphate 3-phosphatidyltransferase synthesizes phosphatidylglycerophosphate (PGP). Sixth, phosphatidylglycerophosphatase and protein-tyrosine phosphatase dephosphorylates PGP to form phosphatidylglycerol (PG). Last, cardiolipin synthase catalyzes the synthesis of cardiolipin by transferring a phosphatidyl group from a second CDP-diacylglycerol to PG. It requires a divalent metal cation cofactor.

References:
PMID 16678169, PMID 21173190, PMID 22409430, PMID 16460752, PMID 24549054, PMID 7772607, PMID 14702039, PMID 17974005